A KEGG organism pathway
Organism: Wolbachia endosymbiont of Zygogramma bicolorata (Prokaryotes > Bacteria > Alphaproteobacteria > Wolbachia)
Projected from a reference pathway through KEGG orthologs, so not all of it need apply to this organism.
Only part of this genome's gene assignments is listed here.

## Interactions and regulation (reference wiring, genes placed by orthology)
Orthophosphate is linked to pstC (relation type not given).
Fe3+ is linked to the complex of WKH12_02805 [afuB] + WKH12_03510 [afuA] (relation type not given).
Heme is linked to ccmA (relation type not given).
Phospholipid is linked to mlaD (relation type not given).

## Genes
WKH12_02805: iron ABC transporter permease [K02011]
WKH12_03510: extracellular solute-binding protein [K02012]
pstC (WKH12_01850): phosphate transport system permease protein [K02037]
mlaD (WKH12_02580): phospholipid/cholesterol/gamma-HCH transport system substrate-binding protein [K02067]
ccmA (WKH12_05765): heme exporter protein A [K02193; EC 7.6.2.5]

This pathway is ABC transporters - Wolbachia endosymbiont of Zygogramma bicolorata.
KEGG pathway wenz02010
Class: Environmental Information Processing > Membrane transport

The ATP-binding cassette (ABC) transporters form one of the largest known protein families, and are widespread in bacteria, archaea, and eukaryotes. They couple ATP hydrolysis to active transport of a wide variety of substrates such as ions, sugars, lipids, sterols, peptides, proteins, and drugs. The structure of a prokaryotic ABC transporter usually consists of three components; typically two integral membrane proteins each having six transmembrane segments, two peripheral proteins that bind and hydrolyze ATP, and a periplasmic (or lipoprotein) substrate-binding protein. Many of the genes for the three components form operons as in fact observed in many bacterial and archaeal genomes. On the other hand, in a typical eukaryotic ABC transporter, the membrane spanning protein and the ATP-binding protein are fused, forming a multi-domain protein with the membrane-spanning domain (MSD) and the nucleotide-binding domain (NBD).
